KBase model GCF_000184745.1: Lipopolysaccharide biosynthesis
Organism: Variovorax paradoxus EPS
18 reactions and 14 genes.
The model file names no subsystems; reactions are grouped by the subsystem or pathway that their identifiers have in BiGG, VMH, KEGG or MetaCyc, so a group may be only a fragment of its pathway.

reaction | equation | compartment | EC | gene rule | PMID
rxn02331_c0: phosphoenolpyruvate:D-arabinose-5-phosphate C-(1-carboxyvinyl)transferase (phosphate-hydrolysing, 2-carboxy-2-oxoethyl-forming) | H2O + Phosphoenolpyruvate + D-Arabinose5-phosphate -> Phosphate + 3-Deoxy-D-manno-octulosonate8-phosphate | cytosol | 2.5.1.55, 4.1.2.16 | VARPA_RS23060 and VARPA_RS10890 | -
rxn02404_c0: 3-Deoxy-D-manno-octulosonate-8-phosphate 8-phosphohydrolase | H2O + 3-Deoxy-D-manno-octulosonate8-phosphate -> Phosphate + KDO | cytosol | 3.1.3.45 | VARPA_RS30000 | -
rxn02405_c0: CTP:3-deoxy-D-manno-octulosonate cytidylyltransferase | CTP + KDO -> PPi + H+ + CMP-KDO | cytosol | 2.7.7.38 | VARPA_RS16390 | -
rxn03439_c0: CMP-3-deoxy-D-manno-oct-2-ulosonate:(KDO)-lipid IVA 3-deoxy-D-manno-oct-2-ulosonate transferase | CMP-KDO + KDO-lipid IV(A) <-> CMP + H+ + kdo2-lipid iva | cytosol | 2.4.99.13 | VARPA_RS21435 | -
rxn06865_c0: Endotoxin Synthesis (lauroyl transferase) | kdo2-lipid iva + Dodecanoyl-ACP -> Lauroyl-KDO2-lipid IV(A) + ACP | cytosol | 2.3.1.-, 2.3.1.241 | VARPA_RS06055 and VARPA_RS06050 | -
rxn06848_c0: Endotoxin Synthesis (myristoyl transferase) | Lauroyl-KDO2-lipid IV(A) + Myristoyl-ACP -> kdo2-lipid a + ACP | cytosol | 2.3.1.- | - | -
rxn03182_c0: CMP-3-deoxy-D-manno-oct-2-ulosonate:lipid IVA 3-deoxy-D-manno-oct-2-ulosonate transferase | CMP-KDO + Lipid IV(A) <-> CMP + H+ + KDO-lipid IV(A) | cytosol | 2.4.99.12 | VARPA_RS21435 | -
rxn06729_c0: (R)-3-Hydroxytetradecanoly-[acyl-carrier-protein]:UDP-N-acetyl-glucosamine 3-O-(3-hydroxytetradecanoyl)transferase | UDP-N-acetylglucosamine + H+ + HMA -> UDP-3-O-(beta-hydroxymyristoyl)-N-acetylglucosamine + ACP | cytosol | 2.3.1.129 | VARPA_RS16525 | -
rxn03146_c0: UDP-3-O-[(3R)-3-hydroxymyristoyl]-N-acetylglucosamine amidohydrolase | H2O + UDP-3-O-(beta-hydroxymyristoyl)-N-acetylglucosamine <-> Acetate + UDP-3-O-(beta-hydroxymyristoyl)-D-glucosamine | cytosol | 3.5.1.108 | VARPA_RS04915 | -
rxn06723_c0: (3R)-3-hydroxymyristoyl-[acyl-carrier protein]:UDP-3-O-[(3R)-3-hydroxymyristoyl]-alpha-D-glucosamine N-acetyltransferase | UDP-3-O-(beta-hydroxymyristoyl)-D-glucosamine + HMA -> UDP-2,3-bis(3-hydroxytetradecanoyl)glucosamine + ACP | cytosol | 2.3.1.191 | VARPA_RS16535 | -
rxn03159_c0: UDP-2,3-bis(3-hydroxytetradecanoyl)glucosamine:2,3-bis-(3-hydroxytetradecanoyl)-alpha-D-glucosaminyl-1-phosphate 2,3-bis(3-hydroxytetradecanoyl)-glucosaminyltransferase | UDP-2,3-bis(3-hydroxytetradecanoyl)glucosamine + Lipid X <-> UDP + Lipid A disaccharide | cytosol | 2.4.1.182 | VARPA_RS16520 | -
rxn03181_c0: ATP:2,3,2',3'-tetrakis(3-hydroxytetradecanoyl)-D-glucosaminyl-beta-D-1,6-glucosaminyl-alpha-phosphate 4-O'-phosphotransferase | ATP + Lipid A disaccharide <-> ADP + H+ + Lipid IV(A) | cytosol | 2.7.1.130 | VARPA_RS16380 | -
rxn03130_c0: UDP-2,3-bis[(3R)-3-hydroxymyristoyl]-alpha-D-glucosamine 2,3-bis[(3R)-3-hydroxymyristoyl]-beta-D-glucosaminyl 1-phosphate phosphohydrolase | H2O + UDP-2,3-bis(3-hydroxytetradecanoyl)glucosamine -> 2 H+ + UMP + Lipid X | cytosol | 3.6.1.54 | VARPA_RS17530 | -
rxn03917_c0: D-glycero-beta-D-manno-heptose-7-phosphate aldose-ketose-isomerase | Sedoheptulose7-phosphate -> D-Glycero-D-manno-heptose7-phosphate | cytosol | 5.3.1.28 | - | -
rxn03918_c0: ATP:D-glycero-beta-D-manno-heptose 7-phosphate 1-phosphotransferase | ATP + D-Glycero-D-manno-heptose7-phosphate -> ADP + H+ + D-Glycero-D-manno-heptose1-7-bisphosphate | cytosol | 2.7.1.167 | - | -
rxn03919_c0: D-glycero-beta-D-manno-heptose 1,7-bisphosphate 7-phosphohydrolase | H2O + D-Glycero-D-manno-heptose1-7-bisphosphate -> Phosphate + D-Glycero-D-manno-heptose1-phosphate | cytosol | 3.1.3.82 | VARPA_RS26880 | -
rxn03916_c0: ATP:D-glycero-beta-D-manno-heptose 1-phosphate adenylyltransferase | ATP + D-Glycero-D-manno-heptose1-phosphate -> PPi + ADP-D-glycero-D-manno-heptose | cytosol | 2.7.7.70 | - | -
rxn03511_c0: ADP-D-glycero-D-manno-heptose 6-epimerase | ADP-D-glycero-D-manno-heptose -> ADP-L-glycero-D-manno-heptose | cytosol | 5.1.3.20 | - | -